tRNA charging in an organism or community that the file does not name
Subsystem of Generated from BioCyc Pathway/Genome Database (bernardnguyen/RetSynth), a genome-scale metabolic model of an organism or community that the file does not name. It holds 20 reactions and 27 genes.

reaction | equation | compartment | EC | gene rule | PMID
METHIONINE--TRNA-LIGASE-RXN: L-methionine:tRNAMet ligase (AMP-forming) | elongator tRNAmet + L-methionine + ATP => an L-methionyl-[elongator tRNAmet] + diphosphate + AMP | CCO-CYTOSOL | 6.1.1.10 | b2114 | -
ISOLEUCINE--TRNA-LIGASE-RXN | a tRNAile + L-isoleucine + ATP => an L-isoleucyl-[tRNAile] + diphosphate + AMP | CCO-CYTOSOL | 6.1.1.5 | b0026 | -
VALINE--TRNA-LIGASE-RXN: L-valine:tRNAVal ligase (AMP-forming) | a tRNAval + L-valine + ATP => an L-valyl-[tRNAval] + diphosphate + AMP | CCO-CYTOSOL | 6.1.1.9 | b4258 | -
SERINE--TRNA-LIGASE-RXN: L-serine:tRNASer ligase (AMP-forming) | a tRNAser + L-serine + ATP => an L-seryl-[tRNAser] + diphosphate + AMP | CCO-CYTOSOL | 6.1.1.11 | (b0893) or (G-11404) | -
HISTIDINE--TRNA-LIGASE-RXN | a tRNAhis + L-histidine + ATP => an L-histidyl-[tRNAhis] + diphosphate + AMP | CCO-CYTOSOL | 6.1.1.21 | b2514 | -
LEUCINE--TRNA-LIGASE-RXN: L-leucine:tRNALeu ligase (AMP-forming) | a tRNAleu + L-leucine + ATP => an L-leucyl-[tRNAleu] + diphosphate + AMP | CCO-CYTOSOL | 6.1.1.4 | b0642 | -
LYSINE--TRNA-LIGASE-RXN: L-lysine-transfer RNA ligase | L-lysine + a tRNAlys + ATP => an L-lysyl-[tRNAlys] + diphosphate + AMP | CCO-CYTOSOL | 6.1.1.6 | (b2890) or (b4129) | -
THREONINE--TRNA-LIGASE-RXN: L-threonine:tRNAThr ligase (AMP-forming) | a tRNAthr + L-threonine + ATP => an L-threonyl-[tRNAthr] + diphosphate + AMP | CCO-CYTOSOL | 6.1.1.3 | b1719 | -
ASPARTATE--TRNA-LIGASE-RXN | tRNAasp + L-aspartate + ATP => an L-aspartyl-[tRNAasp] + diphosphate + AMP | CCO-CYTOSOL | 6.1.1.12 | (b1866) or (G-10741) or (G-10740) | -
PHENYLALANINE--TRNA-LIGASE-RXN: L-phenylalanine:tRNAPhe ligase (AMP-forming) | a tRNAphe + L-phenylalanine + ATP => an L-phenylalanyl-[tRNAphe] + diphosphate + AMP | CCO-CYTOSOL | 6.1.1.20 | b1714 and b1713 | -
CYSTEINE--TRNA-LIGASE-RXN | a tRNAcys + L-cysteine + ATP => an L-cysteinyl-[tRNAcys] + diphosphate + AMP | CCO-CYTOSOL | 6.1.1.16 | b0526 | -
PROLINE--TRNA-LIGASE-RXN: L-proline:tRNAPro ligase (AMP-forming) | a tRNApro + L-proline + ATP => an L-prolyl-[tRNApro] + diphosphate + AMP | CCO-CYTOSOL | 6.1.1.15 | b0194 | -
GLUTAMINE--TRNA-LIGASE-RXN: GlnRS | a tRNAgln + L-glutamine + ATP => an L-glutaminyl-[tRNAgln] + diphosphate + AMP | CCO-CYTOSOL | 6.1.1.18 | (b0680) or (G-10742) | -
ASPARAGINE--TRNA-LIGASE-RXN | tRNAasn + L-asparagine + ATP => an L-asparaginyl-[tRNAasn] + diphosphate + AMP | CCO-CYTOSOL | 6.1.1.22 | (b0930) or (G-10743) | -
ALANINE--TRNA-LIGASE-RXN | H+ + a tRNAala + L-alanine + ATP => an L-alanyl-[tRNAala] + diphosphate + AMP + H+ | CCO-CYTOSOL | 6.1.1.7 | b2697 | -
GLYCINE--TRNA-LIGASE-RXN | a tRNAgly + glycine + ATP => a glycyl-[tRNAgly] + diphosphate + AMP | CCO-CYTOSOL | 6.1.1.14 | b3559 and b3560 | -
RXN-16165 | initiator tRNAmet + L-methionine + ATP => an L-methionyl-[initiator tRNAmet] + diphosphate + AMP | CCO-CYTOSOL | 6.1.1.10 | b2114 | -
ARGININE--TRNA-LIGASE-RXN | a tRNAarg + L-arginine + ATP => an L-arginyl-[tRNAarg] + diphosphate + AMP | CCO-CYTOSOL | 6.1.1.19 | b1876 | -
TRYPTOPHAN--TRNA-LIGASE-RXN: L-tryptophan-tRNATrp ligase (AMP-forming) | L-tryptophan + a tRNAtrp + ATP => AMP + diphosphate + an L-tryptophanyl-[tRNAtrp] | CCO-CYTOSOL | 6.1.1.2 | b3384 | -
TYROSINE--TRNA-LIGASE-RXN: L-tyrosine:tRNATyr ligase (AMP-forming) | a tRNAtyr + L-tyrosine + ATP => an L-tyrosyl-[tRNAtyr] + diphosphate + AMP | CCO-CYTOSOL | 6.1.1.1 | b1637 | -